One subsystem of KBase model GCF_000619905.2, a genome-scale metabolic model of Nitrosospira briensis C-128: 39 reactions and 37 genes.
The model file names no subsystems; reactions are grouped by the subsystem or pathway that their identifiers have in BiGG, VMH, KEGG or MetaCyc, so a group may be only a fragment of its pathway.

1. IMP:diphosphate phospho-D-ribosyltransferase, EC 2.4.2.8
   PRPP + HYXN => PPi + H+ + IMP  (cytosol)
   Genes: F822_RS04990

2. IMP:L-aspartate ligase (GDP-forming), EC 6.3.4.4
   GTP + L-Aspartate + IMP => Phosphate + GDP + 2 H+ + Adenylosuccinate  (cytosol)
   Genes: F822_RS06045

3. N6-(1,2-dicarboxyethyl)AMP AMP-lyase (fumarate-forming), EC 4.3.2.2
   Adenylosuccinate <=> AMP + Fumarate  (cytosol)
   Genes: F822_RS11080

4. 1-(5'-Phosphoribosyl)-5-amino-4-(N-succinocarboxamide)-imidazole AMP-lyase, EC 4.3.2.2
   SAICAR <=> H+ + Fumarate + AICAR  (cytosol)
   Genes: F822_RS11080

5. 10-Formyltetrahydrofolate:5'-phosphoribosyl-5-amino-4-imidazolecarboxamide formyltransferase, EC 2.1.2.3
   10-Formyltetrahydrofolate + AICAR <=> Tetrahydrofolate + FAICAR  (cytosol)
   Genes: F822_RS07435

6. 10-Formyltetrahydrofolate:5'-phosphoribosylglycinamide formyltransferase, EC 2.1.2.2
   10-Formyltetrahydrofolate + GAR <=> H+ + Tetrahydrofolate + N-Formyl-GAR  (cytosol)
   Genes: F822_RS08910

7. 5'-Phosphoribosylformylglycinamide:L-glutamine amido-ligase (ADP-forming), EC 6.3.5.3
   H2O + ATP + L-Glutamine + N-Formyl-GAR => ADP + Phosphate + L-Glutamate + H+ + 5'-Phosphoribosylformylglycinamidine  (cytosol)
   Genes: F822_RS10355

8. 2-(Formamido)-N1-(5-phosphoribosyl)acetamidine cyclo-ligase (ADP-forming), EC 6.3.3.1
   ATP + 5'-Phosphoribosylformylglycinamidine <=> ADP + Phosphate + H+ + AIR  (cytosol)
   Genes: F822_RS08915

9. IMP 1,2-hydrolase (decyclizing), EC 2.1.2.3, 3.5.4.10
   H2O + IMP <=> FAICAR  (cytosol)
   Genes: F822_RS07435

10. IMP:NAD+ oxidoreductase, EC 1.1.1.205
   H2O + NAD + IMP <=> NADH + H+ + XMP  (cytosol)
   Genes: F822_RS02380

11. Xanthosine-5'-phosphate:ammonia ligase (AMP-forming), EC 6.3.4.1, 6.3.5.2
   ATP + NH3 + XMP => PPi + AMP + 3 H+ + GMP  (cytosol)

12. ATP:GMP phosphotransferase, EC 2.7.4.8
   ATP + H+ + GMP <=> ADP + GDP  (cytosol)
   Genes: F822_RS07530

13. guanosine-3',5'-bis(diphosphate) 3'-diphosphohydrolase, EC 3.1.7.2
   H2O + Guanosine 3',5'-bis(diphosphate) => PPi + GDP  (cytosol)
   Genes: F822_RS07520

14. ATP:AMP phosphotransferase, EC 2.7.4.3
   ATP + AMP + H+ <=> 2 ADP  (cytosol)
   Genes: F822_RS04490

15. 1-(5-Phospho-D-ribosyl)-5-amino-4-imidazolecarboxylate carboxy-lyase, EC 4.1.1.21
   H+ + 5'-Phosphoribosyl-4-carboxy-5-aminoimidazole => CO2 + AIR  (cytosol)
   Genes: (F822_RS05180 and F822_RS05185) or F822_RS05180 or F822_RS05185

16. rxn04457
   5-Hydroxy-2-oxo-4-ureido-2,5-dihydro-1H-imidazole-5-carboxylate => CO2 + (R)-Allantoin  (cytosol)

17. AMP:diphosphate phospho-D-ribosyltransferase, EC 2.4.2.7, 2.4.2.8
   PRPP + Adenine => PPi + AMP + H+  (cytosol)
   Genes: F822_RS03650

18. 5-phosphoribosylamine:diphosphate phospho-alpha-D-ribosyltransferase (glutamate-amidating), EC 2.4.2.14
   H2O + L-Glutamine + PRPP => PPi + L-Glutamate + H+ + 5-Phosphoribosylamine  (cytosol)
   Genes: F822_RS12860

19. 5-Phospho-D-ribosylamine:glycine ligase (ADP-forming), EC 6.3.4.13
   ATP + Glycine + 5-Phosphoribosylamine => ADP + Phosphate + H+ + GAR  (cytosol)
   Genes: F822_RS07430

20. ATP:GDP phosphotransferase, EC 2.7.4.6
   ATP + GDP <=> ADP + GTP  (cytosol)
   Genes: F822_RS10405

21. P1,P4-bis(5'-adenosyl)-tetraphosphate nucleotidebisphosphohydrolase, EC 3.6.1.41
   H2O + AppppA => 2 ADP  (cytosol)
   Genes: F822_RS07130

22. GMP:diphosphate 5-phospho-alpha-D-ribosyltransferase, EC 2.4.2.22, 2.4.2.7, 2.4.2.8
   PRPP + Guanine => PPi + H+ + GMP  (cytosol)
   Genes: F822_RS04990

23. 1-(5-Phosphoribosyl)-5-amino-4-carboxyimidazole:L-aspartate ligase (ADP-forming), EC 6.3.2.6
   ATP + L-Aspartate + 5'-Phosphoribosyl-4-carboxy-5-aminoimidazole => ADP + Phosphate + H+ + SAICAR  (cytosol)
   Genes: F822_RS05175

24. XMP:pyrophosphate phosphoribosyltransferase, EC 2.4.2.22, 2.4.2.8
   PRPP + XAN => PPi + H+ + XMP  (cytosol)
   Genes: F822_RS04990

25. ATP:IDP phosphotransferase, EC 2.7.4.6
   ATP + IDP <=> ADP + ITP  (cytosol)
   Genes: F822_RS10405

26. ADPribose ribophosphohydrolase, EC 3.6.1.-, 3.6.1.13, 3.6.1.21
   H2O + ADPribose => AMP + 2 H+ + ribose-5-phosphate  (cytosol)
   Genes: F822_RS11125

27. ATP:deoxyadenosine 5'-phosphotransferase, EC 2.7.1.76
   ATP + Deoxyadenosine <=> ADP + H+ + dAMP  (cytosol)
   Genes: F822_RS03950

28. ATP:dAMP phosphotransferase, EC 2.7.4.11, 2.7.4.3
   ATP + H+ + dAMP <=> ADP + dADP  (cytosol)
   Genes: F822_RS04490

29. ATP:dADP phosphotransferase, EC 2.7.4.6
   ATP + dADP <=> ADP + dATP  (cytosol)
   Genes: F822_RS10405

30. 2'-Deoxyadenosine 5'-diphosphate:oxidized-thioredoxin 2'-oxidoreductase, EC 1.17.4.1
   ADP + trdrd => H2O + dADP + trdox  (cytosol)
   Genes: F822_RS09905 or F822_RS09910

31. ATP:sulfate adenylyltransferase, EC 2.7.7.4
   ATP + Sulfate <=> PPi + APS  (cytosol)
   Genes: F822_RS02715 or F822_RS02710

32. ATP:GTP 3'-diphosphotransferase, EC 2.7.6.5
   ATP + GTP <=> AMP + 2 H+ + Guanosine 5'-triphosphate,3'-diphosphate  (cytosol)
   Genes: F822_RS09725 or F822_RS07520

33. ATP diphosphate-lyase (cyclizing; 3',5'-cyclic-AMP-forming), EC 4.6.1.1
   ATP => PPi + H+ + cAMP  (cytosol)
   Genes: (F822_RS06345 and F822_RS13020 and F822_RS13015) or (F822_RS06345 and F822_RS13020 and F822_RS13015)

34. Urea amidohydrolase, EC 3.5.1.5
   H2O + 2 H+ + Urea => CO2 + 2 NH3  (cytosol)
   Genes: (F822_RS02130 and F822_RS02135 and F822_RS02140) or (F822_RS02120 and F822_RS02145 and F822_RS02125 and F822_RS02115)

35. 2'-Deoxyguanosine 5'-diphosphate:oxidized-thioredoxin 2'-oxidoreductase, EC 1.17.4.1
   GDP + trdrd => H2O + dGDP + trdox  (cytosol)
   Genes: F822_RS09905 or F822_RS09910

36. ATP:(d)GMP phosphotransferase, EC 2.7.4.12, 2.7.4.8
   ATP + H+ + dGMP <=> ADP + dGDP  (cytosol)
   Genes: F822_RS07530

37. ATP:dGDP phosphotransferase, EC 2.7.4.6
   ATP + dGDP <=> ADP + dGTP  (cytosol)
   Genes: F822_RS10405

38. dGTP triphosphohydrolase, EC 3.1.5.1
   H2O + dGTP <=> Deoxyguanosine + Triphosphate  (cytosol)
   Genes: F822_RS04705

39. ATP:deoxyguanosine 5'-phosphotransferase, EC 2.7.1.113
   ATP + Deoxyguanosine <=> ADP + H+ + dGMP  (cytosol)
   Genes: F822_RS03950

Genes: F822_RS04990, F822_RS11080, F822_RS07520, F822_RS04490, F822_RS05180, F822_RS05185, F822_RS03950, F822_RS03650, F822_RS12860, F822_RS10405, F822_RS06045, F822_RS04705, F822_RS07130, F822_RS07530, F822_RS05175, F822_RS07435, F822_RS11125, F822_RS07430, F822_RS09905, F822_RS09910, F822_RS02715, F822_RS02710, F822_RS09725, F822_RS06345, F822_RS13020, F822_RS13015, F822_RS02130, F822_RS02135, F822_RS02140, F822_RS02120, F822_RS02145, F822_RS02125, F822_RS02115, F822_RS08915, F822_RS02380, F822_RS10355, F822_RS08910

Subsystem: Purine metabolism